Carbon metabolism - Capillimicrobium parvum
KEGG pathway sbae01200
Organism: Capillimicrobium parvum (Prokaryotes > Bacteria > Actinomycetota > Capillimicrobium)
The steps and any description are KEGG's general ones. This genome's genes are matched to them by orthology.
Class: Pathway map

[Glycolysis (Embden-Meyerhof pathway), glucose => pyruvate (module M00001, complete in this genome)]
1) alpha-D-Glucose => alpha-D-Glucose 6-phosphate. ATP + alpha-D-Glucose <=> ADP + alpha-D-Glucose 6-phosphate (R01786, EC 2.7.1.2). Catalysed by glucokinase: glkA (DSM104329_01013).
2) alpha-D-Glucose 6-phosphate <=> D-Fructose 6-phosphate (R13199, EC 5.3.1.9). Catalysed by glucose-6-phosphate isomerase: pgi (DSM104329_01749).
3) D-Fructose 6-phosphate => D-Fructose 1,6-bisphosphate. ATP + D-Fructose 6-phosphate <=> ADP + D-Fructose 1,6-bisphosphate (R00756, EC 2.7.1.11). Catalysed by ATP-dependent phosphofructokinase / diphosphate-dependent phosphofructokinase: pfp (DSM104329_00438).
4) D-Fructose 1,6-bisphosphate <=> Glycerone phosphate + D-Glyceraldehyde 3-phosphate (R01068, EC 4.1.2.13). Catalysed by fructose-bisphosphate aldolase, class II: fba (DSM104329_03596); fructose-bisphosphate aldolase, class I: fbaB (DSM104329_01053).
5) Glycerone phosphate <=> D-Glyceraldehyde 3-phosphate. D-Glyceraldehyde 3-phosphate <=> Glycerone phosphate (R01015, EC 5.3.1.1). Catalysed by triosephosphate isomerase (TIM): tpiA (DSM104329_01603).
6) D-Glyceraldehyde 3-phosphate <=> 3-Phospho-D-glyceroyl phosphate. D-Glyceraldehyde 3-phosphate + Orthophosphate + NAD+ <=> 3-Phospho-D-glyceroyl phosphate + NADH + H+ (R01061, EC 1.2.1.12). Catalysed by glyceraldehyde 3-phosphate dehydrogenase (phosphorylating): gapA (DSM104329_01601).
7) 3-Phospho-D-glyceroyl phosphate <=> 3-Phospho-D-glycerate. ATP + 3-Phospho-D-glycerate <=> ADP + 3-Phospho-D-glyceroyl phosphate (R01512, EC 2.7.2.3). Catalysed by phosphoglycerate kinase: pgk_tpi (DSM104329_01602).
8) 3-Phospho-D-glycerate <=> 2-Phospho-D-glycerate. 2-Phospho-D-glycerate <=> 3-Phospho-D-glycerate (R01518, EC 5.4.2.12). Catalysed by 2,3-bisphosphoglycerate-independent phosphoglycerate mutase: gpmI (DSM104329_01604).
9) 2-Phospho-D-glycerate <=> Phosphoenolpyruvate. 2-Phospho-D-glycerate <=> Phosphoenolpyruvate + H2O (R00658, EC 4.2.1.11). Catalysed by enolase 1/2/3: eno_1 (DSM104329_01045), eno_2 (DSM104329_02567).
10) Phosphoenolpyruvate => Pyruvate. ATP + Pyruvate <=> ADP + Phosphoenolpyruvate (R00200, EC 2.7.1.40). Catalysed by pyruvate kinase: pyk (DSM104329_00473).

[Citrate cycle (TCA cycle, Krebs cycle) (module M00009, complete in this genome)]
1) Acetyl-CoA + Oxaloacetate <=> Citrate. Citrate + CoA <=> Acetyl-CoA + H2O + Oxaloacetate (R00351, EC 2.3.3.1). Catalysed by citrate synthase: aarA (DSM104329_00495), citA (DSM104329_05587).
2) Citrate => Isocitrate. Citrate <=> cis-Aconitate + H2O (R01325, EC 4.2.1.3). Catalysed by aconitate hydratase: acn (DSM104329_00424). Then: Isocitrate <=> cis-Aconitate + H2O (R01900, EC 4.2.1.3). Catalysed by aconitate hydratase: acn. Alternatively: Citrate <=> Isocitrate (R01324, EC 4.2.1.3). Catalysed by aconitate hydratase: acn.
3) Isocitrate => 2-Oxoglutarate. Isocitrate + NADP+ <=> Oxalosuccinate + NADPH + H+ (R01899, EC 1.1.1.42). Catalysed by isocitrate dehydrogenase: icd (DSM104329_00953). Then: Oxalosuccinate <=> 2-Oxoglutarate + CO2 (R00268, EC 1.1.1.42). Catalysed by isocitrate dehydrogenase: icd. Alternatively: Isocitrate + NADP+ <=> 2-Oxoglutarate + CO2 + NADPH + H+ (R00267, EC 1.1.1.42). Catalysed by isocitrate dehydrogenase: icd.
4) 2-Oxoglutarate + Enzyme N6-(lipoyl)lysine => [Dihydrolipoyllysine-residue succinyltransferase] S-succinyldihydrolipoyllysine. Reaction R00621 then R03316 or R01700. No gene is listed for this step.
5) [Dihydrolipoyllysine-residue succinyltransferase] S-succinyldihydrolipoyllysine => Succinyl-CoA + Enzyme N6-(dihydrolipoyl)lysine. Reaction R02570. No gene is listed for this step.
6) Enzyme N6-(dihydrolipoyl)lysine => Enzyme N6-(lipoyl)lysine. Enzyme N6-(dihydrolipoyl)lysine + NAD+ <=> Enzyme N6-(lipoyl)lysine + NADH + H+ (R07618, EC 1.8.1.4). Catalysed by dihydrolipoyl dehydrogenase: pdhD (DSM104329_00304), lpdA (DSM104329_01509).
Alternative to steps 4-5: 2-Oxoglutarate <=> Succinyl-CoA. 2 Reduced ferredoxin + Succinyl-CoA + CO2 + 2 H+ <=> 2 Oxidized ferredoxin + 2-Oxoglutarate + CoA (R01197, EC 1.2.7.11, 1.2.7.3). Catalysed by 2-oxoglutarate/2-oxoacid ferredoxin oxidoreductase subunit alpha: korA (DSM104329_02912); 2-oxoglutarate/2-oxoacid ferredoxin oxidoreductase subunit beta: korB (DSM104329_02913).
7) Succinyl-CoA <=> Succinate. ATP + Succinate + CoA <=> ADP + Orthophosphate + Succinyl-CoA (R00405, EC 6.2.1.5). Catalysed by succinyl-CoA synthetase alpha subunit: sucD_1 (DSM104329_01821), sucD_2 (DSM104329_05319); succinyl-CoA synthetase beta subunit: sucC_1 (DSM104329_01822), sucC_2 (DSM104329_05318).
8) Succinate <=> Fumarate. Quinone + Succinate <=> Hydroquinone + Fumarate (R02164, EC 1.3.5.1). Catalysed by succinate dehydrogenase flavoprotein subunit: frdA (DSM104329_00946); succinate dehydrogenase iron-sulfur subunit: DSM104329_00945; succinate dehydrogenase cytochrome b subunit: sdhE (DSM104329_00944).
9) Fumarate <=> (S)-Malate. (S)-Malate <=> Fumarate + H2O (R01082, EC 4.2.1.2). Catalysed by fumarate hydratase, class II: fumC (DSM104329_05635).
10) (S)-Malate <=> Oxaloacetate. (S)-Malate + NAD+ <=> Oxaloacetate + NADH + H+ (R00342, EC 1.1.1.37). Catalysed by malate dehydrogenase: mdh (DSM104329_00954).

[Pentose phosphate pathway, non-oxidative phase, fructose-6P => ribose-5P (module M00007, complete in this genome)]
1) D-Fructose 6-phosphate + D-Glyceraldehyde 3-phosphate <=> D-Erythrose 4-phosphate + D-Xylulose 5-phosphate (R01067, EC 2.2.1.1). Catalysed by transketolase: tkt (DSM104329_00159).
2) D-Erythrose 4-phosphate + D-Fructose 6-phosphate <=> Sedoheptulose 7-phosphate + D-Glyceraldehyde 3-phosphate. Sedoheptulose 7-phosphate + D-Glyceraldehyde 3-phosphate <=> D-Erythrose 4-phosphate + D-Fructose 6-phosphate (R08575, EC 2.2.1.2). Catalysed by transaldolase: tal (DSM104329_04362).
3) Sedoheptulose 7-phosphate + D-Glyceraldehyde 3-phosphate <=> D-Ribose 5-phosphate + D-Xylulose 5-phosphate (R01641, EC 2.2.1.1). Catalysed by transketolase: tkt.
4) D-Xylulose 5-phosphate <=> D-Ribulose 5-phosphate. D-Ribulose 5-phosphate <=> D-Xylulose 5-phosphate (R01529, EC 5.1.3.1). Catalysed by ribulose-phosphate 3-epimerase: rpe (DSM104329_02204).
5) D-Ribulose 5-phosphate <=> D-Ribose 5-phosphate. D-Ribose 5-phosphate <=> D-Ribulose 5-phosphate (R01056, EC 5.3.1.6). Catalysed by ribose 5-phosphate isomerase A: rpiA (DSM104329_00447); ribose 5-phosphate isomerase B: lacB (DSM104329_03253).

[Glycine cleavage system (module M00621, complete in this genome)]
1) Glycine + Lipoylprotein <=> [Protein]-S8-aminomethyldihydrolipoyllysine + CO2 (R03425, EC 1.4.4.2). Catalysed by glycine cleavage system P protein (glycine dehydrogenase) subunit 1: gcvPA (DSM104329_02153); glycine cleavage system P protein (glycine dehydrogenase) subunit 2: gcvPB (DSM104329_02154).
2) [Protein]-S8-aminomethyldihydrolipoyllysine + Tetrahydrofolate <=> Dihydrolipoylprotein + 5,10-Methylenetetrahydrofolate + Ammonia (R04125, EC 2.1.2.10). Catalysed by glycine cleavage system T protein (aminomethyltransferase): gcvT_3 (DSM104329_02150), gcvT_5 (DSM104329_03636).
3) Dihydrolipoylprotein => Lipoylprotein. Dihydrolipoylprotein + NAD+ <=> Lipoylprotein + NADH + H+ (R03815, EC 1.8.1.4). Catalysed by dihydrolipoyl dehydrogenase: pdhD, lpdA.
4) From the substrate of step 2: Glycine + Tetrahydrofolate => Ammonia + 5,10-Methylenetetrahydrofolate. Glycine + Tetrahydrofolate + NAD+ <=> 5,10-Methylenetetrahydrofolate + Ammonia + CO2 + NADH + H+ (R01221, EC 1.4.1.27). Catalysed by glycine cleavage system P protein (glycine dehydrogenase) subunit 1: gcvPA; glycine cleavage system P protein (glycine dehydrogenase) subunit 2: gcvPB; dihydrolipoyl dehydrogenase: pdhD, lpdA; glycine cleavage system T protein (aminomethyltransferase): gcvT_3, gcvT_5; glycine cleavage system H protein: gcvH_1 (DSM104329_02151), gcvH_2 (DSM104329_03637).

[Reductive pentose phosphate cycle (Calvin cycle) (module M00165, partly present)]
1) CO2 + D-Ribulose 1,5-bisphosphate => 3-Phospho-D-glycerate. Reaction R00024. No gene is listed for this step.
2) 3-Phospho-D-glycerate <=> 3-Phospho-D-glyceroyl phosphate. Reaction R01512 (pgk_tpi), as in step 7 of module M00001.
3) 3-Phospho-D-glyceroyl phosphate <=> D-Glyceraldehyde 3-phosphate. Reaction R01061 (gapA), as in step 6 of module M00001.
4) D-Glyceraldehyde 3-phosphate <=> Glycerone phosphate. Reaction R01015 (tpiA), as in step 5 of module M00001.
5) D-Glyceraldehyde 3-phosphate + Glycerone phosphate <=> D-Fructose 1,6-bisphosphate. Reaction R01068 (fba, fbaB), as in step 4 of module M00001.
6) D-Fructose 1,6-bisphosphate => D-Fructose 6-phosphate. D-Fructose 1,6-bisphosphate + H2O <=> D-Fructose 6-phosphate + Orthophosphate (R00762, EC 3.1.3.11). Catalysed by fructose-1,6-bisphosphatase II: glpX (DSM104329_01364).
7) D-Fructose 6-phosphate + D-Glyceraldehyde 3-phosphate <=> D-Erythrose 4-phosphate + D-Xylulose 5-phosphate. Reaction R01067 (tkt), as in step 1 of module M00007.
8) D-Erythrose 4-phosphate + Glycerone phosphate => Sedoheptulose 1,7-bisphosphate. Sedoheptulose 1,7-bisphosphate <=> Glycerone phosphate + D-Erythrose 4-phosphate (R01829, EC 4.1.2.13). Catalysed by fructose-bisphosphate aldolase, class II: fba; fructose-bisphosphate aldolase, class I: fbaB.
9) From the product of step 7: D-Erythrose 4-phosphate + D-Fructose 6-phosphate <=> Sedoheptulose 7-phosphate + D-Glyceraldehyde 3-phosphate. Reaction R08575 (tal), as in step 2 of module M00007.
10) From the product of step 8: Sedoheptulose 1,7-bisphosphate => Sedoheptulose 7-phosphate. Reaction R01845. No gene is listed for this step.
11) Sedoheptulose 7-phosphate + D-Glyceraldehyde 3-phosphate <=> D-Ribose 5-phosphate + D-Xylulose 5-phosphate. Reaction R01641 (tkt), as in step 3 of module M00007.
12) D-Ribose 5-phosphate <=> D-Ribulose 5-phosphate. Reaction R01056 (rpiA, lacB), as in step 5 of module M00007.
13) From the product of step 11: D-Xylulose 5-phosphate <=> D-Ribulose 5-phosphate. Reaction R01529 (rpe), as in step 4 of module M00007.
14) D-Ribulose 5-phosphate => D-Ribulose 1,5-bisphosphate. ATP + D-Ribulose 5-phosphate <=> ADP + D-Ribulose 1,5-bisphosphate (R01523, EC 2.7.1.19). Catalysed by phosphoribulokinase: udk (DSM104329_03748).

[Pentose phosphate pathway (Pentose phosphate cycle) (module M00004, partly present)]
1) beta-D-Glucose 6-phosphate => D-Glucono-1,5-lactone 6-phosphate. beta-D-Glucose 6-phosphate + NADP+ <=> D-Glucono-1,5-lactone 6-phosphate + NADPH + H+ (R02736, EC 1.1.1.363, 1.1.1.49). Catalysed by glucose-6-phosphate 1-dehydrogenase: zwf2 (DSM104329_01353), zwf1_1 (DSM104329_01750), zwf1_2 (DSM104329_04217). Alternatively: beta-D-Glucose 6-phosphate + NAD+ <=> D-Glucono-1,5-lactone 6-phosphate + NADH + H+ (R10907, EC 1.1.1.363). Catalysed by glucose-6-phosphate 1-dehydrogenase: zwf2, zwf1_1, zwf1_2.
2) D-Glucono-1,5-lactone 6-phosphate => 6-Phospho-D-gluconate. Reaction R02035. No gene is listed for this step.
3) 6-Phospho-D-gluconate => D-Ribulose 5-phosphate. 6-Phospho-D-gluconate + NADP+ <=> D-Ribulose 5-phosphate + CO2 + NADPH + H+ (R01528, EC 1.1.1.44). Catalysed by 6-phosphogluconate dehydrogenase: DSM104329_00170, gndA (DSM104329_02977). Alternatively: 6-Phospho-D-gluconate + NAD+ <=> D-Ribulose 5-phosphate + CO2 + NADH + H+ (R10221, EC 1.1.1.343). Catalysed by 6-phosphogluconate dehydrogenase: DSM104329_00170, gndA.
4) D-Ribulose 5-phosphate <=> D-Xylulose 5-phosphate. Reaction R01529 (rpe), as in step 4 of module M00007.
5) From the product of step 3: D-Ribulose 5-phosphate <=> D-Ribose 5-phosphate. Reaction R01056 (rpiA, lacB), as in step 5 of module M00007.
6) D-Ribose 5-phosphate + D-Xylulose 5-phosphate <=> Sedoheptulose 7-phosphate + D-Glyceraldehyde 3-phosphate. Reaction R01641 (tkt), as in step 3 of module M00007.
7) Sedoheptulose 7-phosphate + D-Glyceraldehyde 3-phosphate <=> D-Erythrose 4-phosphate + D-Fructose 6-phosphate. Reaction R08575 (tal), as in step 2 of module M00007.
8) D-Erythrose 4-phosphate + D-Xylulose 5-phosphate <=> D-Fructose 6-phosphate + D-Glyceraldehyde 3-phosphate. Reaction R01067 (tkt), as in step 1 of module M00007.
9) D-Fructose 6-phosphate <=> alpha-D-Glucose 6-phosphate. Reaction R13199 (pgi), as in step 2 of module M00001.
10) alpha-D-Glucose 6-phosphate <=> beta-D-Glucose 6-phosphate (R02739, EC 5.3.1.9). Catalysed by glucose-6-phosphate isomerase: pgi.

[Reductive citrate cycle (Arnon-Buchanan cycle) (module M00173, partly present)]
1) Acetyl-CoA <=> Pyruvate. 2 Reduced ferredoxin + Acetyl-CoA + CO2 + 2 H+ <=> 2 Oxidized ferredoxin + Pyruvate + CoA (R01196, EC 1.2.7.11). Catalysed by 2-oxoglutarate/2-oxoacid ferredoxin oxidoreductase subunit alpha: korA; 2-oxoglutarate/2-oxoacid ferredoxin oxidoreductase subunit beta: korB.
2) Pyruvate => Phosphoenolpyruvate. ATP + Pyruvate + H2O <=> AMP + Phosphoenolpyruvate + Orthophosphate (R00199, EC 2.7.9.2). Catalysed by pyruvate, water dikinase: cmdD_2 (DSM104329_00774), pigC (DSM104329_00775). Alternatively: ATP + Pyruvate + Orthophosphate <=> AMP + Phosphoenolpyruvate + Diphosphate (R00206, EC 2.7.9.1). Catalysed by pyruvate, orthophosphate dikinase: ppdK_1 (DSM104329_03361), ppdK_2 (DSM104329_03498).
3) Phosphoenolpyruvate => Oxaloacetate. Reaction R00345. No gene is listed for this step.
Alternative to steps 2-3: Pyruvate => Oxaloacetate. ATP + Pyruvate + HCO3- <=> ADP + Orthophosphate + Oxaloacetate (R00344, EC 6.4.1.1). Catalysed by pyruvate carboxylase subunit A: accC_2 (DSM104329_02348).
4) Oxaloacetate <=> (S)-Malate. Reaction R00342 (mdh), as in step 10 of module M00009.
5) (S)-Malate <=> Fumarate. Reaction R01082 (fumC), as in step 9 of module M00009.
6) Fumarate <=> Succinate. Reaction R02164 (frdA, DSM104329_00945, sdhE), as in step 8 of module M00009.
7) Succinate <=> Succinyl-CoA. Reaction R00405 (sucD_1, sucD_2, sucC_1, sucC_2), as in step 7 of module M00009.
8) Succinyl-CoA <=> 2-Oxoglutarate. Reaction R01197 (korA, korB), as in the alternative to steps 4-5 of module M00009.
9) 2-Oxoglutarate <=> Isocitrate. Reaction R00267 (icd), as in step 3 of module M00009.
10) Isocitrate => cis-Aconitate. Reaction R01900 (acn), as in step 2 of module M00009.
11) cis-Aconitate => Citrate. Reaction R01325 (acn), as in step 2 of module M00009.
12) Citrate => (3S)-Citryl-CoA. Reaction R01322. No gene is listed for this step.
13) (3S)-Citryl-CoA => Oxaloacetate + Acetyl-CoA. Reaction R00354. No gene is listed for this step.

[Formaldehyde assimilation, serine pathway (module M00346, partly present)]
1) Glycine => L-Serine. 5,10-Methylenetetrahydrofolate + Glycine + H2O <=> Tetrahydrofolate + L-Serine (R00945, EC 2.1.2.1). Catalysed by glycine hydroxymethyltransferase: glyA1_1 (DSM104329_01434), glyA1_2 (DSM104329_03622).
2) L-Serine => Hydroxypyruvate. L-Serine + Glyoxylate <=> Hydroxypyruvate + Glycine (R00588, EC 2.6.1.45). Catalysed by alanine-glyoxylate transaminase / serine-glyoxylate transaminase / serine-pyruvate transaminase: pucG_1 (DSM104329_00478), pucG_2 (DSM104329_03746).
3) Hydroxypyruvate => D-Glycerate. Reaction R01388. No gene is listed for this step.
4) D-Glycerate => 2-Phospho-D-glycerate. Reaction R08572. No gene is listed for this step.
5) 2-Phospho-D-glycerate <=> Phosphoenolpyruvate. Reaction R00658 (eno_1, eno_2), as in step 9 of module M00001.
6) Phosphoenolpyruvate => Oxaloacetate. Reaction R00345. No gene is listed for this step.
7) Oxaloacetate <=> (S)-Malate. Reaction R00342 (mdh), as in step 10 of module M00009.
8) (S)-Malate => L-Malyl-CoA. Reaction R01256. No gene is listed for this step.
9) L-Malyl-CoA <=> Glyoxylate. L-Malyl-CoA <=> Acetyl-CoA + Glyoxylate (R00473, EC 4.1.3.24). Catalysed by malyl-CoA/(S)-citramalyl-CoA lyase: mcl (DSM104329_01824), mcl1 (DSM104329_03745).
10) Glyoxylate => Glycine. Reaction R00588 (pucG_1, pucG_2), as in step 2 of module M00346.

[Propanoyl-CoA metabolism, propanoyl-CoA => succinyl-CoA (module M00741, partly present)]
1) Propanoyl-CoA => (S)-Methylmalonyl-CoA. ATP + Propanoyl-CoA + HCO3- <=> ADP + Orthophosphate + (S)-Methylmalonyl-CoA (R01859, EC 6.4.1.3). Catalysed by acetyl-CoA/propionyl-CoA/long-chain acyl-CoA carboxylase, biotin carboxylase, biotin carboxyl carrier protein: carB_2 (DSM104329_05311).
2) (S)-Methylmalonyl-CoA => (R)-Methylmalonyl-CoA. (R)-Methylmalonyl-CoA <=> (S)-Methylmalonyl-CoA (R02765, EC 5.1.99.1). Catalysed by methylmalonyl-CoA/ethylmalonyl-CoA epimerase: DSM104329_01238, epi (DSM104329_05660).
3) (R)-Methylmalonyl-CoA <=> Succinyl-CoA (R00833, EC 5.4.99.2). Catalysed by methylmalonyl-CoA mutase, N-terminal domain: mcm_2 (DSM104329_03406), scpA_2 (DSM104329_05296); methylmalonyl-CoA mutase, C-terminal domain: DSM104329_01237.

[Serine biosynthesis, glycerate-3P => serine (module M00020, partly present)]
1) 3-Phospho-D-glycerate => 3-Phosphonooxypyruvate. 3-Phospho-D-glycerate + NAD+ <=> 3-Phosphonooxypyruvate + NADH + H+ (R01513, EC 1.1.1.95). Catalysed by D-3-phosphoglycerate dehydrogenase / 2-oxoglutarate reductase: ghrB_2 (DSM104329_02568), serA (DSM104329_02664).
2) 3-Phosphonooxypyruvate => O-Phospho-L-serine. O-Phospho-L-serine + 2-Oxoglutarate <=> 3-Phosphonooxypyruvate + L-Glutamate (R04173, EC 2.6.1.52). Catalysed by phosphoserine aminotransferase: serC (DSM104329_02663).
3) O-Phospho-L-serine => L-Serine. Reaction R00582. No gene is listed for this step.

[Further reactions]
Acetyl-CoA => Malonyl-CoA. ATP + Acetyl-CoA + HCO3- <=> ADP + Orthophosphate + Malonyl-CoA (R00742, EC 6.4.1.2). Catalysed by acetyl-CoA carboxylase, biotin carboxylase subunit: accC_1 (DSM104329_00777), accC_3 (DSM104329_03377); acetyl-CoA carboxylase biotin carboxyl carrier protein: accB_2 (DSM104329_03378), yngHB (DSM104329_04584); acetyl-CoA/propionyl-CoA/long-chain acyl-CoA carboxylase, biotin carboxylase, biotin carboxyl carrier protein: carB_2.
3-Hydroxypropionyl-CoA => Propenoyl-CoA. 3-Hydroxypropionyl-CoA <=> Propenoyl-CoA + H2O (R03045, EC 4.2.1.17). Catalysed by 3-hydroxyacyl-CoA dehydrogenase / enoyl-CoA hydratase / 3-hydroxybutyryl-CoA epimerase: fadJ_2 (DSM104329_02812).
Propanoyl-CoA <=> L-erythro-3-Methylmalyl-CoA. Propanoyl-CoA + Glyoxylate <=> L-erythro-3-Methylmalyl-CoA (R00934, EC 4.1.3.24). Catalysed by malyl-CoA/(S)-citramalyl-CoA lyase: mcl, mcl1.
2-Methylfumaryl-CoA <=> 3-Methylfumaryl-CoA (R09283, EC 5.4.1.3). Catalysed by 2-methylfumaryl-CoA isomerase: mct (DSM104329_02454).
(3S)-Citramalyl-CoA <=> Acetyl-CoA + Pyruvate (R00237, EC 4.1.3.25). Catalysed by malyl-CoA/(S)-citramalyl-CoA lyase: mcl, mcl1.
Crotonoyl-CoA <=> (S)-3-Hydroxybutanoyl-CoA. (S)-3-Hydroxybutanoyl-CoA <=> Crotonoyl-CoA + H2O (R03026, EC 4.2.1.17). Catalysed by 3-hydroxyacyl-CoA dehydrogenase / enoyl-CoA hydratase / 3-hydroxybutyryl-CoA epimerase: fadJ_2.
(S)-3-Hydroxybutanoyl-CoA <=> Acetoacetyl-CoA. (S)-3-Hydroxybutanoyl-CoA + NAD+ <=> Acetoacetyl-CoA + NADH + H+ (R01975, EC 1.1.1.35). Catalysed by 3-hydroxyacyl-CoA dehydrogenase / enoyl-CoA hydratase / 3-hydroxybutyryl-CoA epimerase: fadJ_2.
Acetoacetyl-CoA <=> Acetyl-CoA. 2 Acetyl-CoA <=> CoA + Acetoacetyl-CoA (R00238, EC 2.3.1.9). Catalysed by acetyl-CoA C-acetyltransferase: fadA_1 (DSM104329_01214), mmgA (DSM104329_01417), paaJ_2 (DSM104329_02282), fadA_2 (DSM104329_02811).
Crotonoyl-CoA => (2S)-Ethylmalonyl-CoA. (2S)-Ethylmalonyl-CoA + NADP+ <=> Crotonoyl-CoA + CO2 + NADPH + H+ (R09291, EC 1.3.1.85). Catalysed by crotonyl-CoA carboxylase/reductase: ccr (DSM104329_01844).
(2S)-Ethylmalonyl-CoA <=> (2R)-Ethylmalonyl-CoA (R09979, EC 5.1.99.1). Catalysed by methylmalonyl-CoA/ethylmalonyl-CoA epimerase: DSM104329_01238, epi.
(2R)-Ethylmalonyl-CoA <=> (2S)-Methylsuccinyl-CoA (R09292, EC 5.4.99.63). Catalysed by ethylmalonyl-CoA mutase: ecm (DSM104329_01837).
Glyoxylate + L-Glutamate => 2-Oxoglutarate + Glycine. Glycine + 2-Oxoglutarate <=> Glyoxylate + L-Glutamate (R00372, EC 2.6.1.44). Catalysed by alanine-glyoxylate transaminase / serine-glyoxylate transaminase / serine-pyruvate transaminase: pucG_1, pucG_2.
Glyoxylate => Glycine. L-Alanine + Glyoxylate <=> Pyruvate + Glycine (R00369, EC 2.6.1.44). Catalysed by alanine-glyoxylate transaminase / serine-glyoxylate transaminase / serine-pyruvate transaminase: pucG_1, pucG_2.
(S)-Malate <=> Pyruvate. (S)-Malate + NAD+ <=> Pyruvate + CO2 + NADH + H+ (R00214, EC 1.1.1.38). Catalysed by malate dehydrogenase (oxaloacetate-decarboxylating): DSM104329_03887.
Coenzyme M 7-mercaptoheptanoylthreonine-phosphate heterodisulfide => Coenzyme B + Coenzyme M. Coenzyme M 7-mercaptoheptanoylthreonine-phosphate heterodisulfide + Dihydromethanophenazine <=> Coenzyme B + Coenzyme M + Methanophenazine (R04540, EC 1.8.98.1). Catalysed by heterodisulfide reductase subunit D: fadF_2 (DSM104329_00833).
Acetate <=> Acetyl phosphate. ATP + Acetate <=> ADP + Acetyl phosphate (R00315, EC 2.7.2.1). Catalysed by acetate kinase: ackA (DSM104329_01499).
Acetate => Acetyl-CoA. ATP + Acetate + CoA <=> AMP + Diphosphate + Acetyl-CoA (R00235, EC 6.2.1.1). Catalysed by acetyl-CoA synthetase: acsA_1 (DSM104329_01461), acsA_2 (DSM104329_01784), acsA_5 (DSM104329_03920).
Formate + Tetrahydrofolate => 10-Formyltetrahydrofolate. Tetrahydrofolate + Formate + ATP <=> ADP + Orthophosphate + 10-Formyltetrahydrofolate (R00943, EC 6.3.4.3). Catalysed by formate--tetrahydrofolate ligase: fhs (DSM104329_00680).
10-Formyltetrahydrofolate => 5,10-Methenyltetrahydrofolate. 5,10-Methenyltetrahydrofolate + H2O <=> 10-Formyltetrahydrofolate + H+ (R01655, EC 3.5.4.9). Catalysed by methylenetetrahydrofolate dehydrogenase (NADP+) / methenyltetrahydrofolate cyclohydrolase: folD_1 (DSM104329_00852), folD_2 (DSM104329_05458).
5,10-Methenyltetrahydrofolate => 5,10-Methylenetetrahydrofolate. 5,10-Methylenetetrahydrofolate + NADP+ <=> 5,10-Methenyltetrahydrofolate + NADPH (R01220, EC 1.5.1.5). Catalysed by methylenetetrahydrofolate dehydrogenase (NADP+) / methenyltetrahydrofolate cyclohydrolase: folD_1, folD_2.
5,10-Methylenetetrahydrofolate => 5-Methyltetrahydrofolate. 5-Methyltetrahydrofolate + NAD+ <=> 5,10-Methylenetetrahydrofolate + NADH + H+ (R07168, EC 1.5.1.54). Catalysed by methylenetetrahydrofolate reductase (NADH): metF (DSM104329_00482), yitJ (DSM104329_03439).
Propanoyl-CoA => Propenoyl-CoA. Electron-transferring flavoprotein + Propanoyl-CoA <=> Reduced electron-transferring flavoprotein + Propenoyl-CoA (R04432, EC 1.3.8.1). Catalysed by butyryl-CoA dehydrogenase: acdA_5 (DSM104329_01419).
3-Oxopropanoate => Acetyl-CoA. 3-Oxopropanoate + CoA + NAD+ <=> Acetyl-CoA + CO2 + NADH + H+ (R00705, EC 1.2.1.18, 1.2.1.27). Catalysed by malonate-semialdehyde dehydrogenase (acetylating) / methylmalonate-semialdehyde dehydrogenase: iolA (DSM104329_01702).
3-Oxopropanoate => Acetyl-CoA. 3-Oxopropanoate + CoA + NADP+ <=> Acetyl-CoA + CO2 + NADPH + H+ (R00706, EC 1.2.1.18). Catalysed by malonate-semialdehyde dehydrogenase (acetylating) / methylmalonate-semialdehyde dehydrogenase: iolA.
O-Acetyl-L-serine + Hydrogen sulfide => L-Cysteine. O-Acetyl-L-serine + Hydrogen sulfide <=> L-Cysteine + Acetate (R00897, EC 2.5.1.47). Catalysed by cysteine synthase: DSM104329_02471, cysK (DSM104329_02634).
D-Ribose 5-phosphate <=> 5-Phospho-alpha-D-ribose 1-diphosphate. ATP + D-Ribose 5-phosphate <=> AMP + 5-Phospho-alpha-D-ribose 1-diphosphate (R01049, EC 2.7.6.1). Catalysed by ribose-phosphate pyrophosphokinase: prs (DSM104329_01033).
2-Oxoglutarate <=> L-Glutamate. L-Glutamate + NADP+ + H2O <=> 2-Oxoglutarate + Ammonia + NADPH + H+ (R00248, EC 1.4.1.3). Catalysed by glutamate dehydrogenase (NAD(P)+): gdhA (DSM104329_00270).
(Z)-But-2-ene-1,2,3-tricarboxylate <=> (2S,3R)-3-Hydroxybutane-1,2,3-tricarboxylate. (2S,3R)-3-Hydroxybutane-1,2,3-tricarboxylate <=> (Z)-But-2-ene-1,2,3-tricarboxylate + H2O (R04425, EC 4.2.1.99). Catalysed by aconitate hydratase A / 2-methylisocitrate dehydratase: acn.
Pyruvate => Acetyl-CoA. Pyruvate + CoA + NAD+ <=> Acetyl-CoA + CO2 + NADH + H+ (R00209, EC 1.2.1.104). Catalysed by pyruvate dehydrogenase E1 component subunit alpha: acoA_7 (DSM104329_01979), acoA_9 (DSM104329_05430); pyruvate dehydrogenase E1 component subunit beta: acoB_1 (DSM104329_00024), bfmBAB_5 (DSM104329_01978); pyruvate dehydrogenase E1 component: aceE_1 (DSM104329_01507), aceE_2 (DSM104329_03754); dihydrolipoyl dehydrogenase: pdhD, lpdA; pyruvate dehydrogenase E2 component (dihydrolipoyllysine-residue acetyltransferase): aceF_1 (DSM104329_00297), aceF_2 (DSM104329_01508), pdhC_3 (DSM104329_01960), pdhC_4 (DSM104329_01977), pdhC_6 (DSM104329_03753).
Butanoyl-CoA => Crotonoyl-CoA. Butanoyl-CoA + FAD <=> FADH2 + Crotonoyl-CoA (R01175, EC 1.3.8.1). Catalysed by butyryl-CoA dehydrogenase: acdA_5.
(S)-3-Hydroxybutanoyl-CoA <=> Acetoacetyl-CoA. (S)-3-Hydroxybutanoyl-CoA + NADP+ <=> Acetoacetyl-CoA + NADPH + H+ (R01976, EC 1.1.1.157). Catalysed by 3-hydroxybutyryl-CoA dehydrogenase: fadB2 (DSM104329_03404), paaH_2 (DSM104329_04050), hbd (DSM104329_04299).
2-Oxoglutarate => Succinyl-CoA. 2-Oxoglutarate + CoA + NAD+ <=> Succinyl-CoA + CO2 + NADH + H+ (R08549, EC 1.2.1.105). Catalysed by dihydrolipoyl dehydrogenase: pdhD, lpdA.
alpha-D-Glucose 6-phosphate <=> beta-D-Fructose 6-phosphate (R02740, EC 5.3.1.9). Catalysed by glucose-6-phosphate isomerase: pgi.
L-Serine => Ammonia + Pyruvate. L-Serine <=> Pyruvate + Ammonia (R00220, EC 4.3.1.17, 4.3.1.19). Catalysed by L-serine dehydratase: sdaA (DSM104329_03623); threonine dehydratase: tdcB (DSM104329_01763).
Formate => CO2. Formate + NAD+ <=> H+ + CO2 + NADH (R00519, EC 1.17.1.9). Catalysed by formate dehydrogenase major subunit: fdhF (DSM104329_00686), napA_1 (DSM104329_01142), fdoG (DSM104329_04778); formate dehydrogenase iron-sulfur subunit: fdnH (DSM104329_04777).
Dimethylamine => Methylamine. Dimethylamine + H2O + Electron-transferring flavoprotein <=> Methylamine + Formaldehyde + Reduced electron-transferring flavoprotein (R01588, EC 1.5.8.1). Catalysed by dimethylamine/trimethylamine dehydrogenase: tmd_1 (DSM104329_00584), tmd_2 (DSM104329_02421), tmd_3 (DSM104329_02427), tmd_4 (DSM104329_03741).
Trimethylamine => Dimethylamine. Trimethylamine + H2O + Electron-transferring flavoprotein <=> Dimethylamine + Formaldehyde + Reduced electron-transferring flavoprotein (R02511, EC 1.5.8.2). Catalysed by dimethylamine/trimethylamine dehydrogenase: tmd_1, tmd_2, tmd_3, tmd_4.
D-Gluconic acid => 6-Phospho-D-gluconate. ATP + D-Gluconic acid <=> ADP + 6-Phospho-D-gluconate (R01737, EC 2.7.1.12). Catalysed by gluconokinase: xylB_2 (DSM104329_00696).
Formaldehyde => Formate. Formaldehyde + NAD+ + H2O <=> Formate + NADH + H+ (R00604, EC 1.2.1.46). Catalysed by glutathione-independent formaldehyde dehydrogenase: fdhA_1 (DSM104329_01152).
Formaldehyde => Formate. S-(Hydroxymethyl)glutathione + NAD+ <=> S-Formylglutathione + NADH + H+ (R06983, EC 1.1.1.284). Catalysed by S-(hydroxymethyl)glutathione dehydrogenase / alcohol dehydrogenase: frmA (DSM104329_05227).
Formamide => Formate + Ammonia. Formamide + H2O <=> Formate + Ammonia (R00524, EC 3.5.1.49). Catalysed by formamidase: amdA_1 (DSM104329_01147), DSM104329_02844, amdA_2 (DSM104329_03449).
Links beta-D-Glucose and D-Glucono-1,5-lactone. beta-D-Glucose + NAD+ <=> D-Glucono-1,5-lactone + NADH + H+ (R01520, EC 1.1.1.47). Catalysed by glucose 1-dehydrogenase: DSM104329_03591.
Links beta-D-Glucose and D-Glucono-1,5-lactone. beta-D-Glucose + NADP+ <=> D-Glucono-1,5-lactone + NADPH + H+ (R01521, EC 1.1.1.47). Catalysed by glucose 1-dehydrogenase: DSM104329_03591.

[Modules complete in this genome]
Citrate cycle, first carbon oxidation, oxaloacetate => 2-oxoglutarate (M00010)
Citrate cycle, second carbon oxidation, 2-oxoglutarate => oxaloacetate (M00011)
Glycolysis, core module involving three-carbon compounds (M00002)
PRPP biosynthesis, ribose-5P => PRPP (M00005)
Glycolysis (Embden-Meyerhof pathway), glucose => pyruvate (M00001)
Pentose phosphate pathway, non-oxidative phase, fructose-6P => ribose-5P (M00007)
Citrate cycle (TCA cycle, Krebs cycle) (M00009)
Glycine cleavage system (M00621)
Pyruvate oxidation, pyruvate => acetyl-CoA (M00307)
